Chlorocyclohexane and chlorobenzene degradation in an organism or community that the file does not name
Subsystem of FNEB6-bin-4 (celawson87/reverseEcology), a genome-scale metabolic model of an organism or community that the file does not name. It holds 3 reactions and 4 genes.
The model file names no subsystems; reactions are grouped by the subsystem or pathway that their identifiers have in BiGG, VMH, KEGG or MetaCyc, so a group may be only a fragment of its pathway.

reaction | equation | compartment | EC | gene rule | PMID
2,4-dichlorophenol,NADPH:oxygen oxidoreductase(6-hydroxylating) | NADPH + O2 + H+ + 2,4-Dichlorophenol ⇌ H2O + NADP + 3,5-Dichlorocatechol | cytosol | 1.14.13.20 | FNEB6-bin-4_CDS_4567 or FNEB6-bin-4_CDS_4524 or FNEB6-bin-4_CDS_4526 | -
4 chlorophenol NADPH oxygen oxidoreductase 6 hydroxylating | NADPH + O2 + H+ + p-Chlorophenol ⇌ H2O + NADP + 4-Chlorocatechol | cytosol | 1.14.13.-, 1.14.13.20, 1.14.13.7 | FNEB6-bin-4_CDS_4526 or FNEB6-bin-4_CDS_4567 or FNEB6-bin-4_CDS_4524 | -
rxn03706 | O2 + 4-Chlorocatechol ⇌ H+ + 5-Chloro-2-hydroxymuconic semialdehyde | cytosol | 1.13.11.2 | FNEB6-bin-4_CDS_4575 | -

Genes: FNEB6-bin-4_CDS_4567, FNEB6-bin-4_CDS_4524, FNEB6-bin-4_CDS_4526, FNEB6-bin-4_CDS_4575